Chlamydomonas eyespot in an organism or community that the file does not name
Subsystem of Model Exported from COBRA Toolbox (emilpaulitz/PCM), a genome-scale metabolic model of an organism or community that the file does not name. It holds 16 reactions and 15 genes.

1. 11-cis-retinol:NAD oxidoreductase (@Chl_CRETINOLOR1_s)
   NAD+ + 11-cis-Retinol => H+ + Reduced nicotinamide adenine dinucleotide + 11-cis-Retinal  (eyespot) Closed in the default model.

2. Retinol:NAD oxidoreductase (@Chl_TRETINOLOR1_s)
   H+ + Reduced nicotinamide adenine dinucleotide + Retinal => NAD+ + Retinol  (eyespot) Closed in the default model.

3. Acetyl-CoA:retinol O-acyltransferase (@Chl_RETINOLACACT_s)
   Retinol + Acetyl coenzyme A => CoA + all-trans-Retinyl acetate  (eyespot)
   Genes: COBRAProtein649 [Cre01.g045903.t1.1] or COBRAProtein650 [Cre03.g205050.t1.2] or COBRAProtein651 [Cre06.g299050.t1.2] or COBRAProtein652 [Cre09.g386912.t1.1] or COBRAProtein653 [Cre12.g557750.t1.1] Closed in the default model.

4. All-trans-retinyl ester isomerohydrolase (acetate-utilizing) (@Chl_RETACIH_s)
   H2O + all-trans-Retinyl acetate => H+ + 11-cis-Retinol + Acetate  (eyespot)
   Genes: COBRAProtein657 [Cre02.g073900.t1.1] Closed in the default model.

5. 11-cis-retinol: NADP oxidoreductase (@Chl_CRETINOLOR2_s)
   11-cis-Retinol + NADP+ => H+ + 11-cis-Retinal + Reduced nicotinamide adenine dinucleotide phosphate  (eyespot) Closed in the default model.

6. Retinol: NADP oxidoreductase (@Chl_TRETINOLOR2_s)
   H+ + Reduced nicotinamide adenine dinucleotide phosphate + Retinal => NADP+ + Retinol  (eyespot) Closed in the default model.

7. Retinol saturase (@Chl_RETINOLSAT_s)
   H+ + Reduced nicotinamide adenine dinucleotide phosphate + Retinol => NADP+ + 13,14-Dihydroretinol  (eyespot)
   Genes: COBRAProtein654 [Cre09.g407200.t1.2] or COBRAProtein655 [Cre16.g651923.t1.2] or COBRAProtein656 [Cre16.g674950.t1.2] Closed in the default model.

8. Palmitoyl-CoA:retinol O-acyltransferase (trans-retinol) (@Chl_TRETINOLPMTACT_s)
   Retinol + Hexadecanoyl-CoA => CoA + all-trans-Retinyl palmitate  (eyespot)
   Genes: COBRAProtein649 [Cre01.g045903.t1.1] or COBRAProtein650 [Cre03.g205050.t1.2] or COBRAProtein651 [Cre06.g299050.t1.2] or COBRAProtein652 [Cre09.g386912.t1.1] or COBRAProtein653 [Cre12.g557750.t1.1] Closed in the default model.

9. All-trans-retinyl ester isomerohydrolase (palmitate-utilizing) (@Chl_RETPALMIH_s)
   H2O + all-trans-Retinyl palmitate => H+ + 11-cis-Retinol + Hexadecanoic acid  (eyespot)
   Genes: COBRAProtein657 [Cre02.g073900.t1.1] Closed in the default model.

10. Palmitoyl-CoA:retinol O-acyltransferase (cis-retinol) (@Chl_CRETINOLPMTACT_s)
   11-cis-Retinol + Hexadecanoyl-CoA => CoA + 11-cis-Retinyl palmitate  (eyespot)
   Genes: COBRAProtein649 [Cre01.g045903.t1.1] or COBRAProtein650 [Cre03.g205050.t1.2] or COBRAProtein651 [Cre06.g299050.t1.2] or COBRAProtein652 [Cre09.g386912.t1.1] or COBRAProtein653 [Cre12.g557750.t1.1] Closed in the default model.

11. 11-cis-Retinyl-palmitate acylhydrolase (@Chl_R03049_s), EC 3.1.1.63
   11-cis-Retinyl palmitate + H2O => 11-cis-Retinol + Hexadecanoic acid  (eyespot) Closed in the default model.

12. Rhodopsin retinyltransferase (spontaneous) (@Chl_RHODOPSINRT_s)
   2 H+ + 11-cis-Retinal => H2O + Rhodopsin  (eyespot)
   Genes: COBRAProtein643 [Cre01.g002500.t1.2] or COBRAProtein648 [Cre14.g611300.t1.1] or COBRAProtein644 [Cre02.g074150.t1.1] or COBRAProtein645 [Cre02.g074150.t2.1] or COBRAProtein646 [Cre02.g085257.t1.2] or COBRAProtein647 [Cre11.g467678.t1.1] Closed in the default model.

13. Rhodopsin photoisomerase (spontaneous, light-requiring) (@Chl_RHODOPSINI_s)
   1.6 Photon + Rhodopsin => Bathorhodopsin  (eyespot)
   Genes: COBRAProtein643 [Cre01.g002500.t1.2] or COBRAProtein648 [Cre14.g611300.t1.1] or COBRAProtein644 [Cre02.g074150.t1.1] or COBRAProtein645 [Cre02.g074150.t2.1] or COBRAProtein646 [Cre02.g085257.t1.2] or COBRAProtein647 [Cre11.g467678.t1.1] Closed in the default model.

14. Bathorhodopsin isomerase (spontaneous) (@Chl_BATHORHODOPSINI_s)
   Bathorhodopsin => Lumirhodopsin  (eyespot)
   Genes: COBRAProtein643 [Cre01.g002500.t1.2] or COBRAProtein648 [Cre14.g611300.t1.1] or COBRAProtein644 [Cre02.g074150.t1.1] or COBRAProtein645 [Cre02.g074150.t2.1] or COBRAProtein646 [Cre02.g085257.t1.2] or COBRAProtein647 [Cre11.g467678.t1.1] Closed in the default model.

15. Lumirhodopsin isomerase (spontaneous) (@Chl_LUMIRHODOPSINI_s)
   Lumirhodopsin => Metarhodopsin  (eyespot)
   Genes: COBRAProtein643 [Cre01.g002500.t1.2] or COBRAProtein648 [Cre14.g611300.t1.1] or COBRAProtein644 [Cre02.g074150.t1.1] or COBRAProtein645 [Cre02.g074150.t2.1] or COBRAProtein646 [Cre02.g085257.t1.2] or COBRAProtein647 [Cre11.g467678.t1.1] Closed in the default model.

16. Metarhodopsin hydrolase (spontaneous) (@Chl_METARHODOPSINH_s)
   Metarhodopsin + H2O => 2 H+ + Retinal  (eyespot)
   Genes: COBRAProtein643 [Cre01.g002500.t1.2] or COBRAProtein648 [Cre14.g611300.t1.1] or COBRAProtein644 [Cre02.g074150.t1.1] or COBRAProtein645 [Cre02.g074150.t2.1] or COBRAProtein646 [Cre02.g085257.t1.2] or COBRAProtein647 [Cre11.g467678.t1.1] Closed in the default model.

Genes: COBRAProtein643, COBRAProtein648, COBRAProtein644, COBRAProtein645, COBRAProtein646, COBRAProtein647, COBRAProtein649, COBRAProtein650, COBRAProtein651, COBRAProtein652, COBRAProtein653, COBRAProtein657, COBRAProtein654, COBRAProtein655, COBRAProtein656